Cardiolipin Biosynthesis CL(11:0/a-17:0/i-17:0/19:0) (SMP0260915)

Organism: Mus musculus
Category: Metabolite Pathway / Metabolic

Description
Cardiolipin (CL) is an important component of the inner mitochondrial membrane where it constitutes about 20% of the total lipid composition. It is essential for the optimal function of numerous enzymes that are involved in mitochondrial energy metabolism (Wikipedia). Cardiolipin biosynthesis occurs mainly in the mitochondria, but there also exists an alternative synthesis route for CDP-diacylglycerol that takes place in the endoplasmic reticulum. This second route may supplement this pathway. All membrane-localized enzymes are coloured dark green in the image. First, dihydroxyacetone phosphate (or glycerone phosphate) from glycolysis is used by the cytosolic enzyme glycerol-3-phosphate dehydrogenase [NAD(+)] to synthesize sn-glycerol 3-phosphate. Second, the mitochondrial outer membrane enzyme glycerol-3-phosphate acyltransferase esterifies an acyl-group to the sn-1 position of sn-glycerol 3-phosphate to form 1-acyl-sn-glycerol 3-phosphate (lysophosphatidic acid or LPA). Third, the enzyme 1-acyl-sn-glycerol-3-phosphate acyltransferase converts LPA into phosphatidic acid (PA or 1,2-diacyl-sn-glycerol 3-phosphate) by esterifying an acyl-group to the sn-2 position of the glycerol backbone. PA is then transferred to the inner mitochondrial membrane to continue cardiolipin synthesis. Fourth, magnesium-dependent phosphatidate cytidylyltransferase catalyzes the conversion of PA into CDP-diacylglycerol. Fifth, CDP-diacylglycerol--glycerol-3-phosphate 3-phosphatidyltransferase synthesizes phosphatidylglycerophosphate (PGP). Sixth, phosphatidylglycerophosphatase and protein-tyrosine phosphatase dephosphorylates PGP to form phosphatidylglycerol (PG). Last, cardiolipin synthase catalyzes the synthesis of cardiolipin by transferring a phosphatidyl group from a second CDP-diacylglycerol to PG. It requires a divalent metal cation cofactor.

References
PMID 3027100, PMID 3755721, PMID 3015943, PMID 1721057, PMID 16682971, PMID 16141072